Path2Models BMID000000142243: Benzoate degradation
Organism: Desulfitobacterium dichloroeliminans (strain LMG P-21439 / DCA1)
4 reactions and 10 genes.
The model assigns no subsystems; reactions are grouped by the KEGG pathway of their KEGG reaction, so a group may be only a fragment of its pathway. Arrows are two-way because the pipeline did not curate directions.

1. Acetyl-CoA:acetyl-CoA C-acetyltransferase (MNXR341_i), EC 2.3.1.16, 2.3.1.9
   CoA + acetoacetyl-CoA(4-) <-> 2 acetyl-CoA(4-)  (intracellular)
   Genes: Desdi_1975 or Desdi_2706 or Desdi_2710 or Desdi_3432
   KEGG R00238

2. (S)-3-Hydroxybutanoyl-CoA:NADP+ oxidoreductase (MNXR5688_i), EC 1.1.1.157, 1.1.1.35
   H(+) + acetoacetyl-CoA(4-) + NADPH <-> (S)-3-hydroxybutanoyl-CoA(4-) + NADP(+)  (intracellular)
   Genes: Desdi_0674 or Desdi_1984 or Desdi_3264
   KEGG R01976

3. (S)-3-Hydroxybutanoyl-CoA hydro-lyase (MNXR1863_i), EC 4.2.1.-, 4.2.1.116, 4.2.1.17, 4.2.1.55
   H2O + crotonoyl-CoA(4-) <-> (S)-3-hydroxybutanoyl-CoA(4-)  (intracellular)
   Genes: Desdi_1974
   KEGG R03026

4. R03966 (MNXR59574_i), EC 5.3.2.-, 5.3.2.6
   (3E)-2-oxohex-3-enedioate <-> (3E)-2-oxohex-3-enedioate  (intracellular)
   Genes: Desdi_1053 or Desdi_2130
   KEGG R03966